Butanoate metabolism in Acinetobacter baumannii AB 2008 15 52
Subsystem of AGORA2 Acinetobacter baumannii AB 2008 15 52, a genome-scale metabolic model of Acinetobacter baumannii AB 2008 15 52, version 2.01. It holds 12 reactions and 25 genes.

reaction | equation | compartment | EC | gene rule | PMID
Acetyl-CoA:acetoacetyl-CoA transferase, reversible | Acetoacetyl-CoA + Acetate <-> Acetoacetate + Acetyl-CoA | cytosol | 2.8.3.8 | B753_RS0118730 and unknown gene | -
acetoin dehydrogenase complex | (R)-Acetoin + CoA + NAD+ <-> Acetaldehyde + Acetyl-CoA + H+ + NADH | cytosol | 2.3.1.190 | B753_RS0118560 and B753_RS0118565 and B753_RS0118570 and B753_RS0118575 | -
Acetyl-CoA:butyrate-CoA transferase, reversible | Acetate + Butanoyl-CoA <-> Acetyl-CoA + Butyrate | cytosol | 2.8.3.8 | B753_RS0118730 and unknown gene | -
acyl-CoA dehydrogenase (hexanoyl-CoA) | H+ + trans-Hex-2-enoyl-CoA + NADH <-> Hexanoyl-CoA (n-C6:0CoA) + NAD+ | cytosol | 1.3.8.1 | B753_RS0104040 or B753_RS0116815 or B753_RS0110715 or B753_RS0106585 or B753_RS0117080 or B753_RS0100045 | -
R R butanediol dehydrogenase | R R 2 3 Butanediol + NAD+ <-> (R)-Acetoin + H+ + NADH | cytosol | 1.1.1.4 | B753_RS0118585 | -
Hydroxymethylglutaryl-CoA lyase | Hydroxymethylglutaryl-CoA -> Acetoacetate + Acetyl-CoA | cytosol | 4.1.3.4 | B753_RS0115355 or B753_RS0101225 | -
malate decarboxylating oxidoreductase (decarboxylating) | D-Malate + NAD+ -> CO2 + NADH + Pyruvate | cytosol | 1.1.1.83 | B753_RS0108710 and B753_RS0108710 | -
acetoacetyl-CoA reductase reversible | Acetoacetyl-CoA + H+ + NADPH -> (S)-3-hydroxybutanoyl-CoA(4-) + NADP+ | cytosol | - | B753_RS0115285 | -
(S)-3-Hydroxybutanoyl-coa[c] 3-epimerase | (S)-3-hydroxybutanoyl-CoA(4-) <-> (R)-3-hydroxybutanoyl-CoA(4-) | cytosol | 5.1.2.3 | B753_RS0112545 or B753_RS0115935 | -
(S,S)-Butane-2,3-diol:NAD+ oxidoreductase | (S,S)-2,3-Butanediol + NAD+ <-> (S)-Acetoin + H+ + NADH | cytosol | 1.1.1.76 | B753_RS0118585 or B753_RS0118580 | -
acyl-CoA dehydrogenase (butanoyl-CoA) | crotonoyl-CoA(4-) + H+ + NADH <-> Butanoyl-CoA + NAD+ | cytosol | 1.3.8.1 | (B753_RS0100045 or B753_RS0117080 or B753_RS0106585 or B753_RS0110715 or B753_RS0116815 or B753_RS0104040) or (B753_RS0115445 or B753_RS0101365 or B753_RS0114940 or B753_RS0115300 or B753_RS0103190) | -
acyl-CoA dehydrogenase (butanoyl-CoA) | Butanoyl-CoA + FAD -> crotonoyl-CoA(4-) + FADH2 | cytosol | - | B753_RS0115375 | -